Lactobacillus amylophilus DSM 20533 = JCM 1125 (Tjmoutinho/Lactobacillus), a genome-scale metabolic model of Amylolactobacillus amylophilus DSM 20533 = JCM 1125: subsystems with one or two reactions
The model file names no subsystems; reactions are grouped by the subsystem or pathway that their identifiers have in BiGG, VMH, KEGG or MetaCyc, so a group may be only a fragment of its pathway.

Limonene and pinene degradation
- H2O + NAD + trans-2-Methyl-5-isopropylhexa-2,5-dienal <=> NADH + 2 H+ + trans-2-Methyl-5-isopropylhexa-2,5-dienoic acid in the cytosol. trans-2-Methyl-5-isopropylhexa-2,5-dienal dehydrogenase (EC 1.2.1.-), encoded by 1423721_._3_._peg_._1678.
- H2O + NAD + cis-2-Methyl-5-isopropylhexa-2,5-dienal <=> NADH + 2 H+ + cis-2-Methyl-5-isopropylhexa-2,5-dienoic acid in the cytosol. cis-2-Methyl-5-isopropylhexa-2,5-dienal dehydrogenase (EC 1.2.1.-), encoded by 1423721_._3_._peg_._1678.

Methane metabolism
- ATP + D-fructose-6-phosphate <=> ADP + H+ + D-fructose-1,6-bisphosphate in the cytosol. ATP:D-fructose-6-phosphate 1-phosphotransferase (EC 2.7.1.11), encoded by 1423721_._3_._peg_._410 or 1423721_._3_._peg_._1753.
- D-fructose-1,6-bisphosphate <=> Glycerone-phosphate + Glyceraldehyde3-phosphate in the cytosol. D-fructose-1,6-bisphosphate D-glyceraldehyde-3-phosphate-lyase (glycerone-phosphate-forming) (EC 4.1.2.13), encoded by 1423721_._3_._peg_._1365.

(aminomethyl)phosphonate degradation
- H2O + PPi => 2 Phosphate + H+ in the cytosol. diphosphate phosphohydrolase (EC 3.6.1.1), encoded by 1423721_._3_._peg_._348 or 1423721_._3_._peg_._349.

Vitamin B6 metabolism
- H2O + NAD + D-Erythrose4-phosphate => NADH + 2 H+ + 4-Phosphoerythronate in the cytosol. D-erythrose 4-phosphate:NAD+ oxidoreductase (EC 1.2.1.72), encoded by 1423721_._3_._peg_._1289.
- L-Glutamine + Glyceraldehyde3-phosphate + D-Ribulose5-phosphate => 3 H2O + Phosphate + Pyridoxal phosphate + L-Glutamate + H+ in the cytosol. Pyridoxal 5-phosphate synthase, no gene assigned.

beta-Alanine metabolism
- H2O + N-Acetyl-beta-alanine <=> Acetate + beta-Alanine in the cytosol. N-Acetyl-beta-alanine amidohydrolase (EC 3.5.1.21), encoded by 1423721_._3_._peg_._1910.

Phosphonate and phosphinate metabolism
- CTP + Ciliatine <=> PPi + H+ + CMPciliatine in the cytosol. CTP:ethanolamine-phosphate cytidylyltransferase (EC 2.7.7.14), encoded by 1423721_._3_._peg_._1611 or 1423721_._3_._peg_._1612.

Ascorbate and aldarate metabolism
- D-Mucic acid => H2O + 5-Dehydro-4-deoxy-D-glucarate in the cytosol. galactarate hydro-lyase (5-dehydro-4-deoxy-D-glucarate-forming) (EC 4.2.1.42), encoded by 1423721_._3_._peg_._2179.
- Phosphate + H+ + GDP-L-galactose <=> GDP + L-Galactose 1-phosphate in the cytosol. rxn07493 (EC 2.7.7.-, 2.7.7.69), encoded by 1423721_._3_._peg_._388.

Taurine and hypotaurine metabolism
- ATP + Acetate <=> ADP + Acetylphosphate in the cytosol. ATP:acetate phosphotransferase (EC 2.7.2.1, 2.7.2.15), encoded by 1423721_._3_._peg_._1350.
- Phosphate + Acetyl-CoA <=> CoA + Acetylphosphate in the cytosol. acetyl-CoA:phosphate acetyltransferase (EC 2.3.1.8), encoded by 1423721_._3_._peg_._1309 or 1423721_._3_._peg_._1310.

Inositol phosphate metabolism
- H2O + Inositol 1-phosphate => Phosphate + L-Inositol in the cytosol. 1D-myo-Inositol 1-phosphate phosphohydrolase (EC 3.1.3.25), encoded by 1423721_._3_._peg_._462.
- H2O + Inositol 4-phosphate => Phosphate + L-Inositol in the cytosol. 1D-myo-Inositol 4-phosphate phosphohydrolase (EC 3.1.3.25), encoded by 1423721_._3_._peg_._462.

pyruvate fermentation to opines
- H2O + NAD + beta-Alanopine <=> NADH + Pyruvate + H+ + beta-Alanine in the cytosol. N-(D-1-carboxyethyl)-beta-alanine:NAD+ oxidoreductase (beta-alanine-forming) (EC 1.5.1.26), encoded by 1423721_._3_._peg_._381.

Fatty Acid Degradation
- 2 Acetyl-CoA <=> CoA + Acetoacetyl-CoA in the cytosol. Acetyl-CoA:acetyl-CoA C-acetyltransferase (EC 2.3.1.9), encoded by 1423721_._3_._peg_._1173 or 1423721_._3_._peg_._1173.
- NAD + 1-Alcohol <=> NADH + H+ + RCHO in the cytosol. primary_alcohol:NAD+ oxidoreductase (EC 1.1.1.1, 1.1.1.71), encoded by 1423721_._3_._peg_._209 or 1423721_._3_._peg_._210.

poly(ribitol phosphate) wall teichoic acid biosynthesis I (B. subtilis)
- UDP-N-acetyl-D-mannosamine + Undecaprenyl diphospho N-acetyl-glucosamine <=> UDP + N-Acetyl-beta-D-mannosaminyl-1,4-N-acetyl-D- glucosaminyldiphosphoundecaprenol in the cytosol. UDP-N-acetyl-D-mannosamine:N-acetyl-beta-D-glucosaminyldiphosphoundecaprenol beta-1,4-N-acetylmannosaminyltransferase (EC 2.4.1.187), encoded by 1423721_._3_._peg_._2035 or 1423721_._3_._peg_._2036.

Steroid biosynthesis
- S-Adenosyl-L-methionine + Cycloartenol <=> S-Adenosyl-homocysteine + H+ + 24-Methylenecycloartanol in the cytosol. rxn07312 (EC 2.1.1.41), encoded by 1423721_._3_._peg_._382 or 1423721_._3_._peg_._383 or 1423721_._3_._peg_._384.
- S-Adenosyl-L-methionine + Zymosterol <=> S-Adenosyl-homocysteine + H+ + Fecosterol in the cytosol. S-Adenosyl-L-methionine:zymosterol C-methyltransferase (EC 2.1.1.41), encoded by 1423721_._3_._peg_._382 or 1423721_._3_._peg_._383 or 1423721_._3_._peg_._384.

Sphingolipid metabolism
- H2O + Sphingomyelin <=> H+ + Ceramide + Phosphocholine in the cytosol. Sphingomyelin cholinephosphohydrolase (EC 3.1.4.12), encoded by 1423721_._3_._peg_._417.

fructan biosynthesis
- 2 Sucrose <=> D-Glucose + 1F-beta-D-Fructosylsucrose in the cytosol. sucrose:sucrose 1'-beta-D-fructosyltransferase (EC 2.4.1.99), encoded by 1423721_._3_._peg_._2043 or 1423721_._3_._peg_._2044 or 1423721_._3_._peg_._2045 or 1423721_._3_._peg_._2046.

Glyoxylate and dicarboxylate metabolism
- NAD + Glycerate <=> NADH + H+ + Tartronate semialdehyde in the cytosol. (R)-Glycerate:NAD+ oxidoreductase (EC 1.1.1.60), encoded by 1423721_._3_._peg_._1097 or 1423721_._3_._peg_._1097.
- NADP + Glycerate <=> NADPH + H+ + Tartronate semialdehyde in the cytosol. (R)-Glycerate:NADP+ oxidoreductase (EC 1.1.1.60), encoded by 1423721_._3_._peg_._1097 or 1423721_._3_._peg_._1097.

glycerol degradation I
- Glycerol [cytosol] <=> Glycerol [extracellular]. glycerol transport in/out via diffusion reversible, encoded by 1423721_._3_._peg_._1132 or 1423721_._3_._peg_._1809.

citrate lyase activation
- ATP + Dephospho-CoA <=> Adenine + 2'-(5''-triphosphoribosyl)-3'-dephospho-CoA in the cytosol. ATP:3'-dephospho-CoA 5-triphosphoribosyltransferase (EC 2.4.2.52, 2.7.8.25), encoded by 1423721_._3_._peg_._566.

Primary bile acid biosynthesis
- Propionyl-CoA + Choloyl-CoA <=> CoA + 3alpha,7alpha,12alpha-Trihydroxy-5beta-24-oxocholestanoyl-CoA in the cytosol. 3alpha,7alpha,12alpha-trihydroxy-5beta-cholanoyl-CoA:propanoyl-CoA C-acyltransferase (EC 2.3.1.176), encoded by 1423721_._3_._peg_._1735.
- Propionyl-CoA + Chenodeoxycholoyl-CoA <=> CoA + 3alpha,7alpha-Dihydroxy-5beta-24-oxocholestanoyl-CoA in the cytosol. Propanoyl-CoA:acetyl-CoA C-acyltransferase (EC 2.3.1.176), encoded by 1423721_._3_._peg_._1735.

Clavulanic acid biosynthesis
- L-Arginine + Glyceraldehyde3-phosphate <=> Phosphate + H+ + L-N2-(2-Carboxyethyl)arginine in the cytosol. rxn03762 (EC 2.5.1.66), encoded by 1423721_._3_._peg_._1988.

Riboflavin metabolism
- ATP + Riboflavin <=> ADP + FMN + H+ in the cytosol. ATP:riboflavin 5'-phosphotransferase (EC 2.7.1.26), encoded by 1423721_._3_._peg_._184 and 1423721_._3_._peg_._184.
- ATP + FMN => PPi + FAD in the cytosol. ATP:FMN adenylyltransferase (EC 2.7.7.2), encoded by 1423721_._3_._peg_._184 and 1423721_._3_._peg_._184.

Carbon fixation in photosynthetic organisms
- Sedoheptulose 1,7-bisphosphate <=> Glycerone-phosphate + D-Erythrose4-phosphate in the cytosol. Sedoheptulose 1,7-bisphosphate D-glyceraldehyde-3-phosphate-lyase (EC 4.1.2.-, 4.1.2.13), encoded by 1423721_._3_._peg_._1365.
- Phosphate + D-fructose-6-phosphate => H2O + Acetylphosphate + D-Erythrose4-phosphate in the cytosol. D-fructose-6-phosphate D-erythrose-4-phosphate-lyase (adding phosphate; acetyl-phosphate-forming) (EC 4.1.2.22), encoded by 1423721_._3_._peg_._1137 or 1423721_._3_._peg_._1138 or 1423721_._3_._peg_._1139 or 1423721_._3_._peg_._1140.

Synthesis and degradation of ketone bodies
- H2O + Acetyl-CoA + Acetoacetyl-CoA => CoA + H+ + HMG-CoA in the cytosol. acetyl-CoA:acetoacetyl-CoA C-acetyltransferase (thioester-hydrolysing, carboxymethyl-forming) (EC 2.3.3.10, 4.1.3.5), encoded by 1423721_._3_._peg_._1175.

Ether lipid metabolism
- CMP + 2 H+ + Plasmenylethanolamine <=> CDPethanolamine + 1-Alkenyl-2-acylglycerol in the cytosol. rxn07261 (EC 2.7.8.1), encoded by 1423721_._3_._peg_._508 or 1423721_._3_._peg_._509.
- CDPethanolamine + 1-Alkyl-2-acylglycerol <=> CMP + 2 H+ + 1-Alkyl-2-acylglycerophosphoethanolamine in the cytosol. CDPethanolamine:1-alkyl-2-acylglycerol ethanolaminephosphotransferase (EC 2.7.8.1), encoded by 1423721_._3_._peg_._508 or 1423721_._3_._peg_._509.

Lipoic acid metabolism
- ATP + Lipoate <=> PPi + Lipoyl-AMP in the cytosol. ATP:lipoate adenylyltransferase (EC 2.7.7.63), encoded by 1423721_._3_._peg_._1688 or 1423721_._3_._peg_._325 or 1423721_._3_._peg_._326.

succinoglycan biosynthesis
- UDP-galactose + Undecaprenylphosphate <=> UMP + alpha-D-Galactosyl-diphosphoundecaprenol in the cytosol. UDP galactose:undecaprenyl-phosphate galactose phosphotransferase (EC 2.7.8.6), encoded by 1423721_._3_._peg_._2341.

Polycyclic aromatic hydrocarbon degradation
- H2O + NAD + 1-Hydroxy-2-naphthaldehyde <=> NADH + 2 H+ + 1-Hydroxy-2-naphthoate in the cytosol. rxn03921 (EC 1.2.1.-), encoded by 1423721_._3_._peg_._1678.
- H2O + NAD + o-Formylbenzoic acid <=> NADH + 2 H+ + Phthalate in the cytosol. 2-formylbenzoate:NAD+ oxidoreductase (EC 1.2.1.78), encoded by 1423721_._3_._peg_._1678.

Lysine degradation
- 2-Oxo-6-aminocaproate => H2O + H+ + delta1-Piperideine-2-carboxylate in the cytosol. 6-Amino-2-oxohexanoate cyclation, no gene assigned.
- H2O + NADP + Lysopine <=> NADPH + Pyruvate + L-Lysine + H+ in the cytosol. N2-(D-1-carboxylethyl)-L-lysine:NADP+ oxidoreductase (L-lysine-forming) (EC 1.5.1.16), encoded by 1423721_._3_._peg_._1665.

Chloroalkane and chloroalkene degradation
- NAD + trans-3-Chloro-2-propene-1-ol <=> NADH + H+ + 3-Chloroallyl aldehyde in the cytosol. trans-3-Chloro-2-propene-1-ol:NAD+ oxidoreductase (EC 1.1.1.1), encoded by 1423721_._3_._peg_._209 or 1423721_._3_._peg_._210.
- NAD + cis-3-Chloro-2-propene-1-ol <=> NADH + H+ + cis-3-Chloroallyl aldehyde in the cytosol. cis-3-Chloro-2-propene-1-ol:NAD+ oxidoreductase (EC 1.1.1.1), encoded by 1423721_._3_._peg_._209 or 1423721_._3_._peg_._210.

Butanoate metabolism
- ACTN <=> (S)-Acetoin in the cytosol. (R)-Acetoin racemase (EC 5.1.2.4), encoded by 1423721_._3_._peg_._1141.

Histidine metabolism
- H2O + N-Formyl-L-aspartate <=> L-Aspartate + Formate in the cytosol. N-Formyl-L-aspartate amidohydrolase (EC 3.5.1.15, 3.5.1.8), encoded by 1423721_._3_._peg_._1819.
- L-Glutamate + 5-Formiminotetrahydrofolate <=> Tetrahydrofolate + N-Formimino-L-glutamate in the cytosol. 5-Formiminotetrahydrofolate:L-glutamate N-formiminotransferase (EC 2.1.2.5), encoded by 1423721_._3_._peg_._64.

rubber biosynthesis
- Isopentenyldiphosphate + Farnesyldiphosphate => PPi + H+ + trans,trans,cis-Geranylgeranyl diphosphate in the cytosol. Farnesyl diphosphate:Isopentenyl diphosphate farnesyl cistransferase (EC 2.5.1.-), encoded by 1423721_._3_._peg_._160.

Nitrogen metabolism
- H2O + NADP + Nitrite <=> NADPH + H+ + Nitrate in the cytosol. nitrite:NADP+ oxidoreductase (EC 1.7.1.2, 1.7.1.3), encoded by 1423721_._3_._peg_._1693 or 1423721_._3_._peg_._1694 or 1423721_._3_._peg_._1695.

sophoraflavanone G biosynthesis
- DMAPP + Leachianone G <=> PPi + H+ + Sophoraflavanone G in the cytosol. dimethylallyl-diphosphate:leachianone-G 2''-dimethylallyltransferase (EC 2.5.1.71), encoded by 1423721_._3_._peg_._29 or 1423721_._3_._peg_._30.

heterolactic fermentation
- NAD + 6-Phospho-D-gluconate <=> NADH + CO2 + D-Ribulose5-phosphate in the cytosol. rxn11040 (EC 1.1.1.343, 1.1.1.44), encoded by 1423721_._3_._peg_._1619 or 1423721_._3_._peg_._1620.

Tryptophan metabolism
- H2O + NADP + 5-(2'-Formylethyl)-4,6-dihydroxypicolinate <=> NADPH + 2 H+ + 5-(2'-Carboxyethyl)-4,6-dihydroxypicolinate in the cytosol. rxn03366 (EC 1.2.1.-), encoded by 1423721_._3_._peg_._1678.
- H2O + NAD + 5-(2'-Formylethyl)-4,6-dihydroxypicolinate <=> NADH + 2 H+ + 5-(2'-Carboxyethyl)-4,6-dihydroxypicolinate in the cytosol. rxn03365 (EC 1.2.1.-), encoded by 1423721_._3_._peg_._1678.

ATP biosynthesis
- ADP [cytosol] + Phosphate [cytosol] + 4 H+ [extracellular] <=> H2O [cytosol] + ATP [cytosol] + 3 H+ [cytosol]. F(1)-ATPase (EC 3.6.3.14, 7.1.2.2), encoded by (1423721_._3_._peg_._557 or 1423721_._3_._peg_._558) and 1423721_._3_._peg_._556 and 1423721_._3_._peg_._559 and 1423721_._3_._peg_._560.

D-Alanine metabolism
- L-Alanine <=> D-Alanine in the cytosol. alanine racemase (EC 5.1.1.1), encoded by 1423721_._3_._peg_._2006 or (1423721_._3_._peg_._1074 or 1423721_._3_._peg_._1075).
- ATP + 2 D-Alanine => ADP + Phosphate + H+ + Ala-Ala in the cytosol. D-AlanineD-Alanine ligase (ADP-forming) (EC 6.3.2.4), no gene assigned.

Lipopolysaccharide biosynthesis
- CTP + KDO => PPi + H+ + CMP-KDO in the cytosol. CTP:3-deoxy-D-manno-octulosonate cytidylyltransferase (EC 2.7.7.38), encoded by 1423721_._3_._peg_._161.

Carotenoid biosynthesis
- Violaxanthin <=> Neoxanthin in the cytosol. violaxanthin-neoxanthin isomerase (epoxide-opening) (EC 5.3.99.9), encoded by 1423721_._3_._peg_._1462 or 1423721_._3_._peg_._1881.
- 9'-cis-Neoxanthin <=> 9-cis-Violaxanthin in the cytosol. violaxanthin-neoxanthin isomerase (epoxide-opening) (EC 5.3.99.9), encoded by 1423721_._3_._peg_._1462 or 1423721_._3_._peg_._1881.

Cyanoamino acid metabolism
- (Z)-Phenylacetaldehyde oxime <=> H2O + Benzyl cyanide in the cytosol. (Z)-phenylacetaldehyde-oxime hydro-lyase (EC 4.99.1.7), encoded by 1423721_._3_._peg_._2006.

Metabolism of xenobiotics by cytochrome P450
- NADH + H+ + Chloral hydrate <=> H2O + NAD + Trichloroethanol in the cytosol. Trichloroethanol:NAD+ oxidoreductase (EC 1.1.1.1), encoded by 1423721_._3_._peg_._209 or 1423721_._3_._peg_._210.

Glycerolipid metabolism
- ATP + Glycerol <=> ADP + H+ + Glycerol-3-phosphate in the cytosol. ATP:glycerol 3-phosphotransferase (EC 2.7.1.30), encoded by 1423721_._3_._peg_._1134 or 1423721_._3_._peg_._1135.
- NAD + Glycerol <=> NADH + H+ + D-Glyceraldehyde in the cytosol. Glycerol:NAD+ oxidoreductase (EC 1.1.1.-, 1.1.1.1, 1.1.1.21), encoded by 1423721_._3_._peg_._209 or 1423721_._3_._peg_._210.

Glycosphingolipid biosynthesis - ganglio series
- CMP-N-acetylneuraminate + GM3 <=> CMP + H+ + GD3 in the cytosol. CMP-N-acetylneuraminate:alpha-N-acetylneuraminyl-2,3-beta-D-galactoside alpha-2,8-N-acetylneuraminyltransferase (EC 2.4.99.8), encoded by 1423721_._3_._peg_._51.

L-lysine biosynthesis V
- NADPH + H+ + N2-Acetyl-L-aminoadipyl-delta-phosphate => NADP + Phosphate + N2-Acetyl-L-aminoadipate semialdehyde in the cytosol. rxn04658 (EC 1.2.1.-), encoded by 1423721_._3_._peg_._1678.

C5-Branched dibasic acid metabolism
- CO2 + 2-Oxobutyrate <=> H+ + Methyloxaloacetate in the cytosol. methyloxaloacetate carboxy-lyase (2-oxobutanoate-forming) (EC 4.1.1.3), encoded by 1423721_._3_._peg_._292 or 1423721_._3_._peg_._293.

Tyrosine metabolism
- O2 + 2 p-hydroxyphenylpyruvate <=> 2 CO2 + 2 4-Hydroxyphenylacetate in the cytosol. 4-Hydroxyphenylpyruvate:oxygen oxidoreductase (decarboxylating) (EC 1.2.3.13), encoded by 1423721_._3_._peg_._1446 or 1423721_._3_._peg_._1895 or 1423721_._3_._peg_._1896 or 1423721_._3_._peg_._1897 or 1423721_._3_._peg_._714.
- NAD + 3,4-Dihydroxyphenylethyleneglycol <=> NADH + H+ + 3,4-Dihydroxymandelaldehyde in the cytosol. 3,4-Dihydroxyphenylethyleneglycol:NAD+ oxidoreductase (EC 1.1.1.1), encoded by 1423721_._3_._peg_._209 or 1423721_._3_._peg_._210.

sedoheptulose bisphosphate bypass
- ATP + Sedoheptulose7-phosphate <=> ADP + H+ + Sedoheptulose 1,7-bisphosphate in the cytosol. ATP:Sedoheptulose 7-phosphate 1-phosphotransferase (EC 2.7.1.11), encoded by 1423721_._3_._peg_._410 or 1423721_._3_._peg_._1753.

pentose phosphate pathway (oxidative branch) I
- NADP + D-glucose-6-phosphate <=> NADPH + H+ + 6-phospho-D-glucono-1-5-lactone in the cytosol. D-glucose-6-phosphate:NADP+ 1-oxidoreductase (EC 1.1.1.363, 1.1.1.49), encoded by 1423721_._3_._peg_._826 or 1423721_._3_._peg_._827.

Folate biosynthesis
- ATP + L-Glutamate + Dihydropteroate => ADP + Phosphate + H+ + Dihydrofolate in the cytosol. 7,8-dihydropteroate:L-glutamate ligase (ADP-forming) (EC 6.3.2.12, 6.3.2.17), encoded by 1423721_._3_._peg_._530 and 1423721_._3_._peg_._530.
- ATP + L-Glutamate + Tetrahydrofolate => ADP + Phosphate + H+ + THF-L-glutamate in the cytosol. Tetrahydrofolate:L-glutamate gamma-ligase (ADP-forming) (EC 6.3.2.17), encoded by 1423721_._3_._peg_._530 and 1423721_._3_._peg_._530.

superpathway of pentose and pentitol degradation
- D-Arabinonate <=> H2O + 2-Dehydro-3-deoxy-D-xylonate in the cytosol. D-Arabinonate hydro-lyase (EC 4.2.1.5), encoded by 1423721_._3_._peg_._1128 or 1423721_._3_._peg_._1129.

heptadecane biosynthesis
- ATP + ocdca + ACP => PPi + AMP + 2 H+ + Octadecanoyl-ACP in the cytosol. stearate-[acyl-carrier-protein] ligase (EC 6.2.1.20), no gene assigned.

glycine betaine biosynthesis IV (from glycine)
- S-Adenosyl-homocysteine + H+ + BET => S-Adenosyl-L-methionine + Dimethylglycine in the cytosol. S-adenosyl-L-methionine:N,N-dimethylglycine N-methyltransferase (EC 2.1.1.-, 2.1.1.157, 2.1.1.161), no gene assigned.
- S-Adenosyl-homocysteine + H+ + Dimethylglycine => S-Adenosyl-L-methionine + Sarcosine in the cytosol. S-adenosyl-L-methionine:sarcosine N-methyltransferase (EC 2.1.1.-, 2.1.1.156, 2.1.1.157), no gene assigned.

Fatty acid biosynthesis
- CoA + CO2 + Acetoacetyl-ACP => Acetyl-CoA + Malonyl-acyl-carrierprotein- in the cytosol. FabH (EC 2.3.1.180), no gene assigned.

Benzoate degradation
- H2O + NADP + CO2 + Quinol => NADPH + O2 + 2 H+ + 4-Hydroxybenzoate in the cytosol. 4-hydroxybenzoate,NADPH:oxygen oxidoreductase (1-hydroxylating, decarboxylating) (EC 1.14.13.64), no gene assigned.

L-isoleucine degradation I
- NAD + CoA + 3MOP => NADH + CO2 + 2-Methylbutyryl-CoA in the cytosol. (S)-3-methyl-2-oxopentanoate:NAD+ 2-oxidoreductase (CoA-methylbutanoylating) (EC 1.2.1.-, 1.2.1.25), no gene assigned.

enterobacterial common antigen biosynthesis
- UDP-N-acetylglucosamine + Undecaprenylphosphate => UMP + Undecaprenyl diphospho N-acetyl-glucosamine in the cytosol. UDP-N-acetyl-D-glucosamine:undecaprenyl-phosphate N-acetyl-D-glucosamine phosphotransferase (EC 2.7.8.33), no gene assigned.

L-leucine degradation I
- NAD + CoA + 4MOP => NADH + CO2 + Isovaleryl-CoA in the cytosol. 4-methyl-2-oxopentanoate:NAD+ oxidoreductase (CoA-mehtylpropanoylating) (EC 1.2.1.25), no gene assigned.

superpathway of chorismate metabolism
- 1-4-Dihydroxy-2-naphthoate + Farnesylfarnesylgeraniol => CO2 + PPi + 2-Demethylmenaquinol 8 in the cytosol. 1,4-dihydroxy-2-naphthoate octaprenyltransferase (EC 2.5.1.74), no gene assigned.